De Novo Triacylglycerol Biosynthesis TG(14:1(9Z)/20:3(5Z,8Z,11Z)/20:3(5Z,8Z,11Z)) (SMP0073388, PW074404)

Organism: Bos taurus
Category: Metabolic

Description:
A triglyceride (TG, triacylglycerol, TAG, or triacylglyceride) is an ester derived from glycerol and three fatty acids. Triglycerides are the main constituents of body fat in humans and other animals, as well as vegetable fat. They are also present in the blood to enable the bidirectional transference of adipose fat and blood glucose from the liver, and are a major component of human skin oils (Wikipedia). De novo biosynthesis of triglycerides is also known as the phosphatidic acid pathway, and it is mainly associated with the liver and adipose tissue. All membrane-localized enzymes are coloured dark green in the image. First, dihydroxyacetone phosphate (or glycerone phosphate) from glycolysis is used by the cytosolic enzyme glycerol-3-phosphate dehydrogenase [NAD(+)] to synthesize sn-glycerol 3-phosphate. Second, the mitochondrial outer membrane enzyme glycerol-3-phosphate acyltransferase esterifies an acyl-group to the sn-1 position of sn-glycerol 3-phosphate to form 1-acyl-sn-glycerol 3-phosphate (lysophosphatidic acid or LPA). The next three steps are localized to the endoplasmic reticulum membrane. The enzyme 1-acyl-sn-glycerol-3-phosphate acyltransferase converts LPA into phosphatidic acid (1,2-diacyl-sn-glycerol 3-phosphate) by esterifying an acyl-group to the sn-2 position of the glycerol backbone. Next, magnesium-dependent phosphatidate phosphatase catalyzes the conversion of phosphatidic acid into diacylglycerol. Last, the enzyme diacylglycerol O-acyltransferase synthesizes triacylglycerol from diacylglycerol and a fatty acyl-CoA.

Proteins:
Glycerol-3-phosphate dehydrogenase [NAD(+)], cytoplasmic (GPD1, Q5EA88); Dihydroxyacetone phosphate acyltransferase (GNPAT, A4IF87); Lipin 1 (LPIN1, E1BPE8); Diacylglycerol O-acyltransferase 1 (DGAT1, Q8MK44); 1-acyl-sn-glycerol-3-phosphate acyltransferase alpha (AGPAT1, Q95JH2)

Metabolites:
Coenzyme A; DG(14:1(9Z)/20:3(5Z,8Z,11Z)/0:0); Dihydroxyacetone phosphate; Glycerol 3-phosphate; Hydrogen Ion; LPA(14:1(9Z)/0:0); Meadoyl-CoA; Myristoleoyl-CoA; NAD; NADH; PA(14:1(9Z)/20:3(5Z,8Z,11Z)); Phosphate; TG(14:1(9Z)/20:3(5Z,8Z,11Z)/20:3(5Z,8Z,11Z)); Water

Reactions and transport:
1. NADH + Dihydroxyacetone phosphate + Hydrogen Ion => NAD + Glycerol 3-phosphate; enzyme: Glycerol-3-phosphate dehydrogenase [NAD(+)], cytoplasmic (GPD1)
2. Myristoleoyl-CoA + Glycerol 3-phosphate => Coenzyme A + LPA(14:1(9Z)/0:0); enzyme: Dihydroxyacetone phosphate acyltransferase (GNPAT)
3. Transport: LPA(14:1(9Z)/0:0) [Mitochondrial Outer Membrane] => LPA(14:1(9Z)/0:0) [Endoplasmic Reticulum Membrane]
4. Meadoyl-CoA + LPA(14:1(9Z)/0:0) => Coenzyme A + PA(14:1(9Z)/20:3(5Z,8Z,11Z)); enzyme: 1-acyl-sn-glycerol-3-phosphate acyltransferase alpha (AGPAT1)
5. Water + PA(14:1(9Z)/20:3(5Z,8Z,11Z)) => DG(14:1(9Z)/20:3(5Z,8Z,11Z)/0:0) + Phosphate; enzyme: Lipin 1 (LPIN1)
6. DG(14:1(9Z)/20:3(5Z,8Z,11Z)/0:0) + Meadoyl-CoA => Coenzyme A + TG(14:1(9Z)/20:3(5Z,8Z,11Z)/20:3(5Z,8Z,11Z)); enzyme: Diacylglycerol O-acyltransferase 1 (DGAT1)

Linked pathways:
Glycolysis via Dihydroxyacetone phosphate